Sphingolipid metabolism - Sulfolobus acidocaldarius DSM 639
KEGG pathway sai00600
Organism: Sulfolobus acidocaldarius DSM 639 (Prokaryotes > Archaea > Thermoproteota > Sulfolobus)
Projected from a reference pathway through KEGG orthologs, so not all of it need apply to this organism.
Class: Metabolism > Lipid metabolism

[Reactions]
Sphingosine 1-phosphate => Ethanolamine phosphate. Sphingosine 1-phosphate <=> Ethanolamine phosphate + Hexadecenal (R06516, EC 4.1.2.27). Catalysed by sphinganine-1-phosphate aldolase: Saci_1057.
Sphinganine 1-phosphate => Ethanolamine phosphate. Sphinganine 1-phosphate <=> Ethanolamine phosphate + Hexadecanal (R02464, EC 4.1.2.27). Catalysed by sphinganine-1-phosphate aldolase: Saci_1057.
Lactosylceramide => Glucosylceramide. Lactosylceramide + H2O <=> Glucosylceramide + D-Galactose (R03355, EC 3.2.1.23). Catalysed by beta-galactosidase: bgaS (Saci_1849).
